178339.10 (emmamglass/ProbioticsAndWomensHealth): Reactions with no subsystem
Organism: Pauljensenia hongkongensis
83 reactions and 70 genes.
Gene identifiers with a prefix, such as amy:ADJ76_08755, appear to be sequence matches in KEGG and can belong to other species.

reaction | equation | compartment | EC | gene rule | PMID
2-dehydro-L-idonate:NADP+ 5-oxidoreductase | 2-Dehydro-D-galactonate + NADP <=> NADPH + 2,5-diketo-D-gluconate + H+ | cytosol | 1.1.1.274 | amy:ADJ76_08755 or nca:Noca_2688 | -
ATP:N-acetyl-D-glucosamine 1-phosphotransferase | N-Acetyl-beta-D-glucosamine + ATP <=> 2-acetamido-2-deoxy-1-O-phosphonato-alpha-D-glucopyranose + ADP + H+ | cytosol | 2.7.1.162 | mro:MROS_1678 | -
tRNA-guanine:queuine tRNA-ribosyltransferase | Base Q + tRNA guanine <=> tRNA queuine + Guanine | cytosol | 2.4.2.29 | soo:FBF35_05015 | -
Purine-Nucleoside:Phosphate Ribosyltransferase | Purine + Ribose 1-phosphate => Nebularine + Phosphate | cytosol | 2.4.2.1 | soo:FBF35_03755 or ols:Olsu_1422 or air:NCTC12972_01242 | -
Fructokinase | ATP + D-Fructose <=> D-fructose-6-phosphate + ADP + H+ | cytosol | 2.7.1.1, 2.7.1.4 | soo:FBF35_08080 or amy:ADJ76_02475 | -
Dihydrolipoamide Dehydrogenase | Dihydrolipoamide + NAD <=> Lipoamide + NADH + H+ | cytosol | 1.8.1.4 | soo:FBF35_02260 or grs:C7S20_18100 or soo:FBF35_05065 | -
3-Methyl-2-Oxobutanoate:Lipoamide Oxidoreductase(Decarboxylating And Acceptor-2-Methylpropanoylating) | H+ + 3-Methyl-2-oxobutanoate + Lipoamide => S-(2-Methylpropionyl)-dihydrolipoamide + CO2 | cytosol | 1.2.4.4 | amy:ADJ76_05905 | -
2-oxoisovalerate dehydrogenase, putative / 3-methyl-2-oxobutanoate dehydrogenase, putative / branched-chain alpha-keto acid dehydrogenase E1 alpha subunit, putative | 2-Oxo-3-methylvalerate + H+ + Lipoamide <=> S-(2-Methylbutanoyl)-dihydrolipoamide + CO2 | cytosol | 1.2.4.4 | amy:ADJ76_05905 | -
Monocarboxylic acid amide amidohydrolase | Monocarboxylic acid amide + H2O <=> Carboxylic acid + NH3 | cytosol | 3.5.1.4 | lagg:B0E33_10030 or fbt:D770_25305 | -
NADH:(quinone-acceptor) oxidoreductase | Vitamin K + NADH + H+ <=> Reduced Vitamin K + NAD | cytosol | 1.6.5.2 | fki:FK004_05220 or soo:FBF35_03725 or dat:HRM2_16600 or soo:FBF35_10240 | -
Geranylgeranyl Reductase | Geranylgeranyl diphosphate + NADPH + 5 H+ <=> NADP + Phytyl diphosphate | cytosol | - | abaw:D5400_05075 | -
(3R)-3-hydroxyacyl-CoA hydro-lyase | (R)-3-Hydroxyacyl-CoA <=> trans-2-Enoyl-CoA + H2O | cytosol | 4.2.1.119 | pcay:FRD00_09620 | -
Pled | 2 GTP <=> cdiGMP + 2 PPi + 2 H+ | cytosol | 2.7.7.65 | pcay:FRD00_28285 or cpaf:C6V80_04745 or ade:Adeh_0429 or slac:SKTS_23530 or mbu:Mbur_1899 or din:Selin_2550 or pcay:FRD00_14370 | -
(S)-2-Acetolactate pyruvate-lyase (carboxylating) | 2-Hydroxyethyl-ThPP + Pyruvate <=> TPP + (2S)-2-hydroxy-2-methyl-3-oxobutanoate | cytosol | 2.2.1.6 | soo:FBF35_06850 or soo:FBF35_06855 | -
(S)-2-Aceto-2-hydroxybutanoate pyruvate-lyase (carboxylating) | 2-Oxobutyrate + 2-Hydroxyethyl-ThPP <=> 2-Aceto-2-hydroxybutanoate + TPP | cytosol | 2.2.1.6 | soo:FBF35_06850 or soo:FBF35_06855 | -
2-Acetolactate pyruvate-lyase (carboxylating) | Pyruvate + 2-Hydroxyethyl-ThPP <=> TPP + ALCTT | cytosol | 2.2.1.6 | soo:FBF35_06850 or soo:FBF35_06855 | -
N-Acetylmuramoyl-Ala amidohydrolase | N-Acetylmuramoyl-Ala + H2O <=> N-Acetyl-D-muramoate + L-Alanine | cytosol | 3.5.1.28 | sala:ESZ53_09815 or micg:GJV80_20440 | -
Protein biosynthesis | 0.5 L-Alanine + 0.25 L-Arginine + 0.5 L-Asparagine + 0.5 L-Aspartate + 0.05 L-Cysteine + 0.25 L-Glutamine + 0.5 L-Glutamate + 0.5 Glycine + 0.05 L-Histidine + 0.5 L-Isoleucine + 0.5 L-Leucine + 0.5 L-Lysine + 0.25 L-Methionine + 0.5 L-Phenylalanine + 0.25 L-Proline + 0.5 L-Serine + 0.5 L-Threonine + 0.05 L-Tryptophan + 0.25 L-Tyrosine + 0.5 L-Valine + H2O + 20 ATP => Protein biosynthesis + 20 ADP + 20 Phosphate | cytosol | - | - | -
Biomass Reaction | 0.4 Protein biosynthesis + 0.15 RNA transcription + 0.05 DNA replication + 0.05 Lipid + 0.2 Cofactor Pool + 20 H2O + 20 ATP => Biomass + 20 ADP + 20 Phosphate | cytosol | - | - | -
Cyanoglycoside glucohydrolase | Cyanoglycoside + H2O <=> Cyanohydrin + D-Glucose | cytosol | 3.2.1.21 | soo:FBF35_08775 or now:GBF35_11770 or noa:BKM31_32915 | -
B-Galactosidase | D-Glucose + Galactose => LACT + H2O | cytosol | 3.2.1.108, 3.2.1.23 | alus:STSP2_02529 or tth:TT_P0220 or amy:ADJ76_00520 or blz:BLGT_04070 | -
Glucose 6-Phosphate Dehydrogenase (G6P-A) | NADP + 6-O-phosphonato-alpha-D-glucopyranose <=> NADPH + H+ + 6-phospho-D-glucono-1-5-lactone | cytosol | 1.1.1.49 | soo:FBF35_05470 | -
(FeFe)-hydrogenase | 2 Reducedferredoxin + 2 H+ <=> 2 Oxidizedferredoxin + H2 | cytosol | 1.12.7.2, 1.12.99.- | thg:TCELL_1277 or cpo:COPRO5265_0933 or tsi:TSIB_1299 | -
rxn41598_c | 40 H2O + 40 ATP + N2 + 12 Reduced-ferredoxins <=> 40 ADP + 40 Phosphate + 2 NH3 + 26 H+ + 3 H2 + 12 Oxidized-ferredoxins | cytosol | 1.18.6.2 | - | -
3'(2'),5'-BISPHOSPHATE-NUCLEOTIDASE-RXN | Adenosine 3-5-bisphosphate + H2O => Phosphate + AMP | cytosol | 3.1.3.7 | kst:KSMBR1_2007 or dat:HRM2_10850 or thef:E1B22_09015 | -
deoxycholoyl-CoA hydrolase | Deoxycholoyl-CoA + H2O => Deoxycholate + CoA + H+ | cytosol | 3.1.2.26 | ag:AAC45415 | -
Atp:L-Selenomethione S-Adenosyltransferase | Selenomethionine + H2O + ATP <=> Se-Adenosylselenomethionine + Phosphate + PPi + H+ | cytosol | 2.5.1.6 | soo:FBF35_05280 | -
O-Succinylhomoserine (Thiol)-Lyase | L-Cysteine + O-Succinyl-L-homoserine => Cystathionine + Succinate + H+ | cytosol | 2.5.1.48 | soo:FBF35_01245 | -
protoporphyrinogen oxidase (anaerobic) | 3 Fumarate + ProtoporphyrinogenIX <=> 3 Succinate + Protoporphyrin | cytosol | 1.3.3.4 | - | -
Melibiose Galactohydrolase (Glc-A) | H2O + Melibiose <=> Galactose + ALPHA-D-GLUCOSE | cytosol | - | soo:FBF35_01965 | -
UDP-glucose:ditrans,octacis-undecaprenyl-phosphate glucose phosphotransferase | (2Z,6Z,10Z,14Z,18Z,22Z,26Z,30Z,34E,38E)-3,7,11,15,19,23,27,31,35,39,43-undecamethyltetratetraconta-2,6,10,14,18,22,26,30,34,38,42-undecaen-1-yl phosphate + UDP-glucose <=> alpha-D-Glucopyranosyl-diphospho-ditrans,octacis-undecaprenol + UMP | cytosol | 2.7.8.31 | blag:BLTE_15470 | -
ATP:adenylylsulfate 3'-phosphotransferase | Adenylylselenate + ATP <=> 3'-Phosphoadenylylselenate + ADP + H+ | cytosol | 2.7.1.25 | pcay:FRD00_13355 or nde:NIDE0411 or pmob:HG718_01310 or aol:S58_11700 | -
rxn03282 | 5beta-Cholestane-3alpha,7alpha,26-triol + NAD <=> 3alpha,7alpha-Dihydroxy-5beta-cholestan-26-al + NADH + H+ | cytosol | 1.1.1.1 | blf:BLIF_0541 | -
glutathione-disulfide reductase | NADH + H+ + Oxidized glutathione <=> NAD + 2 GSH | cytosol | 1.8.1.7 | llm:llmg_2331 | -
R05617_c | 14 Farnesylfarnesylgeraniol + 37 1-4-Dihydroxy-2-naphthoate <=> 27 CO2 + 14 PPi + 135 H+ + 47 2dmmq7 | cytosol | - | amy:ADJ76_06285 | -
Se-Adenosylselenohomocysteine hydrolase | Se-Adenosylselenohomocysteine + H2O <=> Selenohomocysteine + Adenosine | cytosol | 3.3.1.1 | soo:FBF35_00355 | -
Alpha-Amylase, Amy3, Putative / 1,4-Alpha-D-Glucan Glucanohydrolase, Putative | Starch <=> Dextrin | cytosol | 3.2.1.1 | aos:AXE84_01530 | -
dTDPglucose 4-epimerase | dTDPglucose <=> dTDP-galactose | cytosol | 5.1.3.2 | soo:FBF35_07870 | -
GDP-mannose:D-Glc-beta-(1->4)-Glc-alpha-1-diphospho-ditrans,octacis-undecaprenol 3-alpha-mannosyltransferase | D-Glc-beta-(1->4)-Glc-alpha-1-diphospho-ditrans,octacis-undecaprenol + GDP-mannose <=> D-Man-alpha-(1->3)-D-Glc-beta-(1->4)-D-Glc-alpha-1-diphospho-ditrans,octacis-undecaprenol + GDP | cytosol | 2.4.1.252 | sya:A6768_08575 | -
6-Phospho-Beta-D-Glucosyl-(1->4)-D-Glucose 6-Phosphoglucohydrolase | cellobiose 6-phoshate + H2O <=> beta-D-Glucose + beta-D-Glucose 6-phosphate | cytosol | 3.2.1.86 | soo:FBF35_09000 | -
CTP:tRNA cytidylyltransferase | tRNA with a 3' cytidine + CTP <=> tRNA with a 3' CC + PPi + H+ | cytosol | 2.7.7.72 | chu:CHU_2535 | -
ATP:tRNA adenylyltransferase | tRNA with a 3' CC + ATP <=> tRNA with a 3' CCA end + PPi + H+ | cytosol | 2.7.7.72 | chu:CHU_2535 | -
Udp-N-Acetyl-D-Galactosamine:D-Glucuronyl-N-Acetyl-1,3-Beta-D-Galactosaminylproteoglycan Beta-1,4-N-Acetylgalactosaminyltransferase | D-Glucuronyl-N-acetyl-1,3-beta-D-galactosaminylproteoglycan + UDP-N-acetyl-D-galactosamine <=> N-Acetyl-beta-D-galactosaminyl-1,4-beta-D-glucuronyl-N-acetyl-1,3- beta-D-galactosaminylproteoglycan + UDP | cytosol | 2.4.1.175 | this:HZT40_01845 | -
Alpha-D-Glucuronate:N-Acetyl-Beta-D-Galactosaminyl-(1->4)-Beta-D-Glucuronosyl-Proteoglycan 3-Beta-Glucuronosyltransferase | N-Acetyl-beta-D-galactosaminyl-(1->4)-beta-D- glucuronosylproteoglycan + UDPglucuronate <=> beta-D-Glucuronosyl-(1->3)-N-acetyl-beta-D-galactosaminyl-(1->4)- beta-D-glucuronosylproteoglycan + UDP | cytosol | 2.4.1.226 | this:HZT40_01845 | -
isoleucine dehydrogenase | L-Isoleucine + H2O + NAD <=> (R)-2-Oxo-3-methylpentanoate + NADH + NH3 + H+ | cytosol | 1.4.1.9 | - | -
Sodium Pump | 2 K+ [extracellular] + 3 Na+ [extracellular] + H2O [extracellular] + ATP [cytosol] <=> 2 K+ [cytosol] + 3 Na+ [cytosol] + ADP [cytosol] + Phosphate [cytosol] + H+ [cytosol] | several | 3.6.3.9, 7.2.2.l | - | -
Metanesulfonate reductase (NADPH2) | MTTL + 3 H2O + 3 NADP <=> methanesulfonate + 3 NADPH + 4 H+ | cytosol | 1.8.2.2 | - | -
CDP-Diacylglycerol pyrophostatase (n-C16:0) | CDP-1,2-dihexadecanoylglycerol + H2O <=> 1,2-dihexadecanoyl-sn-glycerol 3-phosphate + CMP + H+ | cytosol | 3.6.1.26 | - | -
palmitoyl-1-acylglycerol-3-phosphate O-acyltransferase | Palmitoyl-CoA + 1-hexadecanoyl-sn-glycerol 3-phosphate <=> CoA + 1,2-dihexadecanoyl-sn-glycerol 3-phosphate | cytosol | 2.3.1.51 | - | -
diacylglycerol kinase (n-C16:0) | ATP + 1,2-Diacyl-sn-glycerol dihexadecanoyl <=> ADP + 1,2-dihexadecanoyl-sn-glycerol 3-phosphate | cytosol | 2.7.1.107 | - | -
Deoxycytidine kinase | dGTP + Deoxycytidine <=> ADP + H+ + dCMP | cytosol | 2.7.1.74 | - | -
Pyruvate decarboxylase | Glyoxalate + H+ <=> CO2 + Formaldehyde | cytosol | 4.1.1.1 | - | -
DNA replication | dATP + 0.5 dCTP + TTP + 0.5 dGTP + 4 ATP + H2O => DNA replication + 4 ADP + 4 Phosphate + PPi | cytosol | - | - | -
stearoyl-1-acylglycerol-3-phosphate O-acyltransferase | strcoa + 1-octadecanoyl-sn-glycerol 3-phosphate + H+ <=> 1,2-dioctadecanoyl-sn-glycerol 3-phosphate + CoA | cytosol | 2.3.1.51 | - | -
cardiolipin hydrolase (periplasm, n-C18:0) | cardiolipin tetraoctadecanoyl + H2O <=> Phosphatidylglycerol dioctadecanoyl + 1,2-dioctadecanoyl-sn-glycerol 3-phosphate | cytosol | - | - | -
Lipid composition | 0.005 Phosphatidylglycerophosphate ditetradecanoyl + 0.005 Phosphatidylglycerophosphate dihexadecanoyl + 0.005 Phosphatidylglycerol dioctadecanoyl + 0.005 Diglucosyl-1,2 dipalmitoylglycerol + 0.005 Diglucosyl-1,2 dimyristoylglycerol + 0.005 Monoglucosyl-1,2 dipalmitoylglycerol + 0.005 Monoglucosyl-1,2 dimyristoylglycerol => Lipid | cytosol | - | - | -
cardiolipin synthase (periplasmic, n-C18:0) | 2 Phosphatidylglycerol dioctadecanoyl <=> Glycerol + cardiolipin tetraoctadecanoyl | cytosol | - | - | -
CDP-Diacylglycerol pyrophostatase (n-C14:0) | CDP-1,2-ditetradecanoylglycerol + H2O <=> CMP + H+ + 1,2-ditetradecanoyl-sn-glycerol 3-phosphate | cytosol | 3.6.1.26 | - | -
myristoyl-1-acylglycerol-3-phosphate O-acyltransferase | 1-tetradecanoyl-sn-glycerol 3-phosphate + H+ + Myristoyl-CoA <=> 1,2-ditetradecanoyl-sn-glycerol 3-phosphate + CoA | cytosol | 2.3.1.51 | - | -
diacylglycerol kinase (n-C14:0) | ATP + 1,2-Diacyl-sn-glycerol ditetradecanoyl <=> ADP + 1,2-ditetradecanoyl-sn-glycerol 3-phosphate | cytosol | 2.7.1.107 | - | -
Deoxycytidine kinase | ATP + Deoxycytidine => H+ + dCMP + dGDP | cytosol | 2.7.1.74 | - | -
myristoyl-glycerol-3-phosphate O-acyltransferase | Glycerol-3-phosphate + Myristoyl-CoA <=> CoA + 1-tetradecanoyl-sn-glycerol 3-phosphate | cytosol | 2.3.1.15 | - | -
dihydroxy-acid dehydratase (2,3-dihydroxy-3-methylpentanoate) | 2,3-Dihydroxy-3-methylvalerate => (R)-2-Oxo-3-methylpentanoate + H2O | cytosol | 4.2.1.9 | - | -
Glycerol-3-Phosphate: Acyl-Coa Acyltransferase (16:0) | H+ + Glycerol-3-phosphate + Palmitoyl-CoA <=> 1-hexadecanoyl-sn-glycerol 3-phosphate + CoA | cytosol | 2.3.1.15 | - | -
palmitoyl-UDP-glucosyltransferase (monoglucosyl) | 1,2-Diacyl-sn-glycerol dihexadecanoyl + UDP-glucose <=> UDP + Monoglucosyl-1,2 dipalmitoylglycerol | cytosol | - | - | -
palmitoyl-UDP-glucosyltransferase (diglucosyl) | Monoglucosyl-1,2 dipalmitoylglycerol + UDP-glucose <=> Diglucosyl-1,2 dipalmitoylglycerol + UDP | cytosol | - | - | -
Myristicoyl-CoA desaturase (n-C14:0CoA -> n-C14:1CoA) | NADPH + O2 + 2 H+ + Myristoyl-CoA <=> Tetradecenoyl-CoA + 2 H2O + NADP | cytosol | - | - | -
fatty acid oxidation (double bonds on even num. carbon), peroxisomal | 6 H2O + 6 NAD + NADPH + 6 O2 + 6 CoA + Tetradecenoyl-CoA <=> 6 NADH + NADP + 7 Acetyl-CoA + 6 H2O2 + 6 H+ | cytosol | - | - | -
Fatty acid oxidation (double bond on even num. carbon), peroxisomal | Hexadecenoyl-CoA + 7 H2O + 7 NAD + NADPH + 7 O2 + 7 CoA <=> 7 NADH + NADP + 8 Acetyl-CoA + 7 H2O2 + 7 H+ | cytosol | - | - | -
Cofactor Pool | 0.005 BIOT + 0.005 Mn2+ + 0.005 Cl- + 0.005 PAN + 0.005 Pyridoxol + 0.005 Folate + 0.005 Nicotinamide + 0.005 ABEE + 0.005 Riboflavin + 0.005 Thiamin + 0.005 Co2+ + 0.005 Mg + 0.005 Na+ + 0.005 Ca2+ + 0.005 Fe2+ + 0.005 K+ + 0.005 Acetyl-CoA + 0.0005 CoA + 0.0005 FAD + 0.005 NAD + 0.005 NADH + 0.005 NADP + 0.005 NADPH + 0.005 ATP + 0.005 ADP + 0.5 Phosphate + 0.005 PPi + 0.005 GTP + 0.005 GDP => Cofactor Pool | cytosol | - | - | -
Fatty acid oxidation (double bond on even num. carbon), peroxisomal | Octadecenoyl-CoA + 8 H2O + 8 NAD + NADPH + 8 O2 + 8 CoA <=> 8 NADH + NADP + 9 Acetyl-CoA + 8 H2O2 + 8 H+ | cytosol | - | - | -
rxn40643_c | 4 O2 + 2 L-Arginine + 4 H+ + 3 Reduced-flavodoxins <=> 4 H2O + 2 Citrulline + 2 NO + 3 Oxidized-flavodoxins | cytosol | 1.14.14.47 | - | -
stearoyl-CoA desaturase (n-C18:0CoA -> n-C18:1CoA) | NADPH + O2 + 2 H+ + strcoa <=> 2 H2O + NADP + Octadecenoyl-CoA | cytosol | - | - | -
Palmitoyl-CoA desaturase (n-C16:0CoA -> n-C16:1CoA) | NADPH + O2 + 2 H+ + Palmitoyl-CoA <=> 2 H2O + NADP + Hexadecenoyl-CoA | cytosol | - | - | -
Phosphatidylglycerol synthase (n-C14:0) | Glycerol-3-phosphate + CDP-1,2-ditetradecanoylglycerol <=> Phosphatidylglycerophosphate ditetradecanoyl + CMP | cytosol | 2.7.8.5 | - | -
4-Aminobenzoate Hydroxylase | O2 + 2 H+ + ABEE + NADH-P-OR-NOP <=> p-Aminophenol + H2O + CO2 + NAD(P)+ | cytosol | 1.14.13.27 | - | -
RNA transcription | 0.5 CTP + 0.5 UTP + 2 ATP + 0.5 GTP + H2O => RNA transcription + 2 ADP + 2 Phosphate + PPi | cytosol | - | - | -
Phosphatidylglycerol synthase (n-C16:0) | Glycerol-3-phosphate + CDP-1,2-dihexadecanoylglycerol <=> Phosphatidylglycerophosphate dihexadecanoyl + CMP | cytosol | 2.7.8.5 | - | -
myristoyl-UDP-glucosyltransferase (monoglucosyl) | 1,2-Diacyl-sn-glycerol ditetradecanoyl + UDP-glucose <=> UDP + Monoglucosyl-1,2 dimyristoylglycerol | cytosol | - | - | -
myristoyl-UDP-glucosyltransferase (diglucosyl) | Monoglucosyl-1,2 dimyristoylglycerol + UDP-glucose <=> Diglucosyl-1,2 dimyristoylglycerol + UDP | cytosol | - | - | -
Hydrogen selenide:NADP+ oxidoreductase | 3 H2O + 3 NADPH + Selenide <=> 3 NADP + 10 H+ + Selenite | cytosol | 1.8.1.2 | - | -
Nitrite:(acceptor) oxidoreductase | H2O + Nitrite + 2 Cytochrome c3+ <=> Nitrate + 3 H+ + 2 Cytochrome c2+ | cytosol | 1.7.99.4 | soo:FBF35_01065 or soo:FBF35_01050 or mtu:Rv1736c or soo:FBF35_01055 | -
Cytochrome C Oxidase | O2 + 4 H+ + 4 Cytochrome c2+ <=> 2 H2O + 4 Cytochrome c3+ | cytosol | 1.7.2.1, 1.9.3.1 | hhy:Halhy_4875 | -